One subsystem of AGORA2 Pseudomonas aeruginosa 213BR, a genome-scale metabolic model of Pseudomonas aeruginosa 213BR, version 2.01: 5 reactions and 4 genes.
Reactions are grouped by the subsystem they have in other AGORA2 strains.

reaction | equation | compartment | EC | gene rule | PMID
CMP-N-acetylneuraminate:alpha-N-acetylneuraminyl-2,3-beta-D-galactoside alpha-2,8-N-acetylneuraminyltransferase | CMP-N-acetyl-beta-neuraminate(2-) + alpha-N-acetylneuraminosyl-(2->3)-beta-D-galactosyl-(1->4)-beta-D-glucosylceramide(1-) ⇌ CMP + GD3 + H+ | cytoplasm | - | IAK_RS0122845 | -
CMP-N-acetylneuraminate:alpha-N-acetylneuraminyl-2,3-beta-D-galactoside alpha-2,8-N-acetylneuraminyltransferase | alpha-N-Acetylneuraminyl-2,3-beta-D-galactosyl-R + CMP-N-acetyl-beta-neuraminate(2-) ⇌ alpha-N-Acetylneuraminyl-2,8-alpha-N-acetylneuraminyl-2,3-beta-D- galactosyl-R + CMP + H+ | cytoplasm | - | IAK_RS0122845 | -
Acylneuraminyl hydrolase | N-acetylneuraminate + GT1b ⇌ GQ1 + H2O | cytoplasm | - | WP_019726082.1 | -
Acylneuraminyl hydrolase | N-acetylneuraminate + D-galactosyl-N-acylsphingosine + H+ ⇌ N-Acetylneuraminyl-Galactosylceramide + H2O | cytoplasm | - | WP_019726082.1 | -
UDP-alpha-D-galactose:D-galactosyl-(1->4)-beta-D-glucosyl-R 3-beta-galactosyltransferase | D-Galactosyl-1,4-beta-D-glucosyl-R + UDP-D-galactose(2-) ⇌ D-Galactosyl-1,3-beta-D-galactosyl-1,4-beta-D-glucosyl-R + H+ + UDP | cytoplasm | - | WP_009876918.1 or IAK_RS0120815 | -

Genes: IAK_RS0122845, WP_019726082.1, WP_009876918.1, IAK_RS0120815

Subsystem: N-glycan degradation